Xenobiotics metabolism in Escherichia coli KTE168
Subsystem of AGORA2 Escherichia coli KTE168, a genome-scale metabolic model of Escherichia coli KTE168, version 2.01. It holds 35 reactions and 42 genes.

reaction | equation | compartment | EC | gene rule | PMID
AMMCL: 2-Aryl-2-methylmalonate carboxy-lyase | 2-Aryl-2-methylmalonate + H+ ⇌ 2-Arylpropionate + CO2 | cytosol | - | WP_001283513.1 or WKO_RS11575 | -
APOR: alcophosphamide:NAD+ oxidoreductase | Aldophosphamide + H+ + NADH ⇌ Alcophosphamide + NAD+ | cytosol | - | WKO_RS16900 or WP_001058819.1 or WKO_RS05145 or WKO_RS16000 or WKO_RS01575 or WKO_RS19765 or WP_000737378.1 or WP_000234751.1 or WKO_RS03665 or WKO_RS21740 | -
CBZALDDH: 2-carboxybenzaldehyde dehydrogenase | H2O + NAD+ + o-Formylbenzoic acid ⇌ 2 H+ + NADH + Phthalate | cytosol | - | WP_000799949.1 or WKO_RS06090 or WP_001289178.1 | -
CHAOR: Cyclohexylamine:oxygen oxidoreductase (deaminating) | Cyclohexylamine + H2O + O2 → Cyclohexanone + Hydrogen peroxide + Ammonium | cytosol | - | WKO_RS10460 or WP_001094477.1 | -
CLPOR: cis-3-Chloro-2-propene-1-ol:NAD+ oxidoreductase | cis-3-Chloro-2-propene-1-ol + NAD+ ⇌ cis-3-Chloroallyl aldehyde + H+ + NADH | cytosol | - | WKO_RS16900 or WP_001058819.1 or WKO_RS05145 or WKO_RS16000 or WKO_RS01575 or WKO_RS19765 or WP_000737378.1 or WP_000234751.1 or WKO_RS03665 or WKO_RS21740 | -
CSPRNAH: Cephalosporin-C acetylhdrolase | Cephalosporin C + H2O ⇌ Acetate + Deacetylcephalosporin C + H+ | cytosol | - | WP_001298606.1 | -
DCAMT: Malonyl-CoA:3,4-dichloroaniline N-malonyltransferase | 3,4-Dichloroaniline + Malonyl-CoA ⇌ N-(3,4-Dichlorophenyl)-malonamate + CoA | cytosol | - | WP_000187876.1 or WKO_RS16075 | -
DCMTHCL: Dichloromethane chloride-lyase (chloride-hydrolysing) | Dichloromethane + H2O ⇌ 2 Hydrochloric Acid + formaldehyde | cytosol | - | WKO_RS08000 or WKO_RS04105 or WP_000281691.1 | -
FALDOR: formaldehyde:NAD+ oxidoreductase (mycothiol-formylating) | formaldehyde + Mycothiol + NAD+ ⇌ H+ + NADH + S-Formylmycothiol | cytosol | - | WP_001289178.1 or WKO_RS06090 or WP_000799949.1 | -
DHFUAH: 5,6-dihydro-5-fluorouracil amidohydrolase | 5,6-Dihydro-5-fluorouracil + H2O ⇌ alpha-Fluoro-beta-ureidopropionic acid + H+ | cytosol | - | WKO_RS02140 or WKO_RS13535 | -
DOFCAH: 5-deoxy-5-fluorocytidine aminohydrolase | 5-Deoxy-5-fluorocytidine + H2O + H+ ⇌ 5-Deoxy-5-fluorouridine + Ammonium | cytosol | - | WKO_RS20625 | -
FASPIH: N-Formimino-L-aspartate iminohydrolase | H2O + N-Formimino-L-aspartate ⇌ N-Formyl-L-aspartate + Ammonium | cytosol | - | WKO_RS20695 | -
FDOUPT: ATP:5-fluorodeoxyuridine 5-phosphotransferase | 5-Fluorodeoxyuridine + ATP ⇌ 5-Fluorodeoxyuridine monophosphate + ADP | cytosol | - | WP_001173653.1 | -
FLAALDAT: fluoroacetaldehyde:L-threonine aldehydetransferase | Fluoroacetaldehyde + L-threonine ⇌ 4-Fluoro-L-threonine + Acetaldehyde | cytosol | - | WP_000237951.1 | -
FUDNPT: ATP:5-fluorouridine 5-phosphotransferase | 5-Fluorouridine + ATP ⇌ 5-Fluorouridine monophosphate + ADP | cytosol | - | WKO_RS09490 or WP_001350149.1 | -
FUMNPRT: 5-fluorouridine monophosphate:diphosphate phospho-alpha-D-ribosyl-transferase | 5-Fluorouracil + H+ + 5-Phospho-alpha-D-ribose 1-diphosphate ⇌ 5-Fluorouridine monophosphate + Diphosphate | cytosol | - | WKO_RS11830 or WP_000334223.1 | -
GEMPPT: ATP:guanidinoethyyl-methyl-phosphate phosphotransferase | ATP + Guanidinoethyl methyl phosphate ⇌ ADP + H+ + N-Phosphoguanidinoethyl methyl phosphate | cytosol | - | WP_001296288.1 or WKO_RS11050 | -
HBZLFCL: 4-Hydroxybenzoylformate carboxy-lyase | 4-Hydroxybenzoylformate + H+ ⇌ 4-Hydroxybenzaldehyde (iJN746) + CO2 | cytosol | - | WKO_RS0124480 | -
HMR_7038: Trichloroethanol:NAD+ Oxidoreductase | Chloral Hydrate + H+ + NADH → Trichloroethanol + H2O + NAD+ | cytosol | 1.1.1.1 | WKO_RS16900 or WP_001058819.1 or WKO_RS05145 or WKO_RS16000 or WKO_RS01575 or WKO_RS19765 or WP_000737378.1 or WP_000234751.1 or WKO_RS03665 or WKO_RS21740 | -
HMSALDOR: 4-Hydroxymethylsalicylaldehyde: NAD+ Oxidoreductase | 2-Hydroxy-4-hydroxymethyl-benzaldehyde + H2O + NAD+ ⇌ 4-Hydroxymethylsalicylate + 2 H+ + NADH | cytosol | - | WP_000799949.1 or WKO_RS06090 or WP_001289178.1 | -
HNALDOR: 1-Hydroxy-2-naphthaldehyde: NAD+ Oxidoreductase | 1-Hydroxy-2-naphthaldehyde + H2O + NAD+ ⇌ 1-Hydroxy-2-naphthoate + 2 H+ + NADH | cytosol | - | WP_001289178.1 or WKO_RS06090 or WP_000799949.1 | -
HOCHCCOAH: 2-hydroxy-6-oxocyclohexane-1-carbonyl-CoA hydrolase (decyclizing) | 6-Oxo-2-hydroxycyclohexane-1-carboxyl-CoA + H2O ⇌ 3-Hydroxypimelyl-CoA + H+ | cytosol | - | WKO_RS21665 or WKO_RS12605 | -
HPTHOOR: 4-hydroxy-5-phenyltetrahydro-1,3-oxazin-2-one:NAD+ oxidoreductase | 4-Hydroxy-5-phenyltetrahydro-1,3-oxazin-2-one + NAD+ ⇌ 5-Phenyl-1,3-oxazinane-2,4-dione + H+ + NADH | cytosol | - | WKO_RS21740 or WKO_RS03665 or WP_000234751.1 or WP_000737378.1 or WKO_RS01575 or WKO_RS19765 or WKO_RS16000 or WKO_RS05145 or WP_001058819.1 or WKO_RS16900 | -
IPBET: 3-Isopropylbut-3-enoyl-CoA thioesterase | 3-Isopropylbut-3-enoyl-CoA + H2O ⇌ 3-Isopropylbut-3-enoic acid + CoA + 2 H+ | cytosol | - | WKO_RS12605 or WKO_RS21665 | -
KCHCCOAH: 2-Ketocyclohexane-1-carboxyl-CoA Hydrolase | 2-Oxocyclohexane-1-carbonyl-CoA + H2O ⇌ 2 H+ + Pimeloyl-CoA | cytosol | - | WKO_RS12605 or WKO_RS21665 | -
MDOCPPT: ATP:5-methyldeoxycytidine-5-phosphate phosphotransferase | ATP + Deoxy-5-methylcytidylate ⇌ 5-Methyldeoxycytidine diphosphate + ADP | cytosol | - | WP_000224573.1 | -
MSALDOR: 3-Methylsalicylaldehyde: NAD+ Oxidoreductase | H2O + 2-Hydroxy-3-methylbenzaldehyde + NAD+ ⇌ 3-Methylsalicylate + 2 H+ + NADH | cytosol | - | WP_000799949.1 or WP_001289178.1 or WKO_RS06090 | -
NPTHALDOR: 1-Naphthaldehyde: NAD+ Oxidoreductase | 1-Naphthaldehyde + H2O + NAD+ ⇌ alpha-Naphthoic acid + 2 H+ + NADH | cytosol | - | WP_000799949.1 or WP_001289178.1 or WKO_RS06090 | -
NPTHLTOR: 2-Naphthaldehyde: NAD+ Oxidoreductase | 2-Naphthaldehyde + H2O + NAD+ ⇌ beta-Naphthoic acid + 2 H+ + NADH | cytosol | - | WP_001289178.1 or WKO_RS06090 or WP_000799949.1 | -
PCNH: Penicillin hydrolase | H2O + Penicillin ⇌ H+ + Penicilloic acid | cytosol | - | WKO_RS13535 or WKO_RS02140 | -
PNCLNH: Penicillin G Hydrolase | H2O + Penicillin G → Benzylpenicilloic acid + H+ | cytosol | - | WKO_RS13535 or WKO_RS02140 | -
PPDMCOR: 2-phenyl-1,3-propanediol monocarbamate:NAD+ oxidoreductase | 2-Phenyl-1,3-propanediol monocarbamate + NAD+ ⇌ 3-Carbamoyl-2-phenylpropionaldehyde + H+ + NADH | cytosol | - | WKO_RS21740 or WKO_RS03665 or WP_000234751.1 or WP_000737378.1 or WKO_RS19765 or WKO_RS01575 or WKO_RS16000 or WKO_RS05145 or WP_001058819.1 or WKO_RS16900 | -
TCLPOR: trans-3-Chloro-2-propene-1-ol:NAD+ oxidoreductase | NAD+ + trans-3-Chloro-2-propene-1-ol ⇌ H+ + NADH + trans-3-Chloroallyl aldehyde | cytosol | - | WP_000234751.1 or WKO_RS03665 or WP_000737378.1 or WKO_RS21740 or WP_001058819.1 or WKO_RS16900 or WKO_RS19765 or WKO_RS01575 or WKO_RS05145 or WKO_RS16000 | -
TIMNPOR: 6-thioinosine 5-monophosphate:NAD+ oxidoreductase | 6-Thioinosine 5-monophosphate + H2O + NAD+ ⇌ 6-Thioxanthine 5-monophosphate + H+ + NADH | cytosol | - | WP_001296289.1 | -
VMCNPT: ATP:viomycin O-phosphotransferase | ATP + Viomycin ⇌ ADP + H+ + O-Phosphoviomycin | cytosol | - | WP_000002907.1 or WKO_RS02815 | -